AGORA 1.03 Bordetella hinzii OH87 BAL007II: Miscellaneous
Organism: Bordetella hinzii OH87 BAL007II
3 reactions and 5 genes.

1. Carboxylic Acid Dissociation
   CO2 + H2O <=> H+ + Bicarbonate  (cytosol)
   Genes: g.240068.CDS.192 or g.240068.CDS.4310

2. Inorganic Triphosphatase, EC 3.6.1.25
   H2O + triphosphate(5-) => H+ + phosphate + Diphosphate  (cytosol)

3. Peroxidase (Multiple Substrates), EC 1.11.1.21, 1.11.1.6, 1.11.1.7
   Hydrogen peroxide + methanol => formaldehyde + 2 H2O  (cytosol)
   Genes: (g.240068.CDS.1222 or g.240068.CDS.1796 or g.240068.CDS.762) or g.240068.CDS.1222